# Cardiolipin Biosynthesis CL(14:0/14:0/i-18:0/a-21:0) (SMP0199287)

Organism: Homo sapiens
Category: Metabolite Pathway / Metabolic

## Summary
Cardiolipin (CL) is an important component of the inner mitochondrial membrane where it constitutes about 20% of the total lipid composition. It is essential for the optimal function of numerous enzymes that are involved in mitochondrial energy metabolism (Wikipedia). Cardiolipin biosynthesis occurs mainly in the mitochondria, but there also exists an alternative synthesis route for CDP-diacylglycerol that takes place in the endoplasmic reticulum. This second route may supplement this pathway. All membrane-localized enzymes are coloured dark green in the image. First, dihydroxyacetone phosphate (or glycerone phosphate) from glycolysis is used by the cytosolic enzyme glycerol-3-phosphate dehydrogenase [NAD(+)] to synthesize sn-glycerol 3-phosphate. Second, the mitochondrial outer membrane enzyme glycerol-3-phosphate acyltransferase esterifies an acyl-group to the sn-1 position of sn-glycerol 3-phosphate to form 1-acyl-sn-glycerol 3-phosphate (lysophosphatidic acid or LPA). Third, the enzyme 1-acyl-sn-glycerol-3-phosphate acyltransferase converts LPA into phosphatidic acid (PA or 1,2-diacyl-sn-glycerol 3-phosphate) by esterifying an acyl-group to the sn-2 position of the glycerol backbone. PA is then transferred to the inner mitochondrial membrane to continue cardiolipin synthesis. Fourth, magnesium-dependent phosphatidate cytidylyltransferase catalyzes the conversion of PA into CDP-diacylglycerol. Fifth, CDP-diacylglycerol--glycerol-3-phosphate 3-phosphatidyltransferase synthesizes phosphatidylglycerophosphate (PGP). Sixth, phosphatidylglycerophosphatase and protein-tyrosine phosphatase dephosphorylates PGP to form phosphatidylglycerol (PG). Last, cardiolipin synthase catalyzes the synthesis of cardiolipin by transferring a phosphatidyl group from a second CDP-diacylglycerol to PG. It requires a divalent metal cation cofactor.

## Proteins
Glycerol-3-phosphate dehydrogenase [NAD(+)], cytoplasmic (GPD1, P21695); 1-Acyl-sn-glycerol-3-phosphate acyltransferase epsilon (AGPAT5, Q9NUQ2); Phosphatidate cytidylyltransferase 2 (CDS2, O95674); CDP-diacylglycerol--glycerol-3-phosphate 3-phosphatidyltransferase, mitochondrial (PGS1, Q32NB8); Phosphatidylglycerophosphatase and protein-tyrosine phosphatase 1 (PTPMT1, Q8WUK0); Cardiolipin synthase (CRLS1, Q9UJA2); Glycerol-3-phosphate acyltransferase

## Genes in the diagram
GPAM

## Metabolites
CDP-DG(14:0/14:0); CDP-DG(i-18:0/a-21:0); Coenzyme A; Cytidine monophosphate; Cytidine triphosphate; Dihydroxyacetone phosphate; Glycerol 3-phosphate; Hydrogen Ion; LysoPA(14:0/0:0); NAD; NADH; PA(14:0/14:0); PG(16:0/16:0); PGP(14:0/14:0); Phosphate; Pyrophosphate; Tetradecanoyl-CoA ; Water

## Reactions among these elements
1. Dihydroxyacetone phosphate + NADH => Glycerol 3-phosphate + NAD; enzyme: Glycerol-3-phosphate dehydrogenase [NAD(+)], cytoplasmic (GPD1)
2. CDP-DG(14:0/14:0) + Glycerol 3-phosphate => PGP(14:0/14:0) + Cytidine monophosphate; enzyme: CDP-diacylglycerol--glycerol-3-phosphate 3-phosphatidyltransferase, mitochondrial
3. Tetradecanoyl-CoA  + Glycerol 3-phosphate => Coenzyme A + LysoPA(14:0/0:0); enzyme: Glycerol-3-phosphate acyltransferase (GPAM), glycerol-3-phosphate acyltransferase
4. LysoPA(14:0/0:0) + Tetradecanoyl-CoA  => Coenzyme A + PA(14:0/14:0); enzyme: 1-Acyl-sn-glycerol-3-phosphate acyltransferase epsilon

## References
PMID 16678169, PMID 21173190, PMID 22409430, PMID 16460752, PMID 24549054, PMID 7772607, PMID 14702039, PMID 17974005